One subsystem of AGORA2 Salmonella enterica subsp enterica serovar Typhi str BL196, a genome-scale metabolic model of Salmonella enterica subsp enterica serovar Typhi str BL196, version 2.01: 20 reactions and 30 genes.

1. N-Acetylneuraminate lyase, EC 4.1.3.3
   N-acetylneuraminate → N-acetyl-D-mannosamine + Pyruvate  (cytosol)
   Genes: (STBL196_RS0116705 or WP_001029662.1) or (WP_001029662.1 or STBL196_RS0116705)

2. N-Acetyl-D-Mannosamine Kinase, EC 2.7.1.60
   N-acetyl-D-mannosamine + ATP → N-acetyl-D-mannosamine 6-phosphate(2-) + ADP + proton  (cytosol)
   Genes: STBL196_RS0116720 or WP_000208982.1

3. N-acetylmannosamine 6-phosphate epimerase, EC 5.1.3.9
   N-acetyl-D-mannosamine 6-phosphate(2-) ⇌ N-acetyl-D-glucosamine 6-phosphate(2-)  (cytosol)
   Genes: STBL196_RS0117940 or WP_000054243.1

4. Phosphoacetylglucosamine Mutase, EC 5.4.2.3
   N-acetyl-D-glucosamine 6-phosphate(2-) ⇌ N-Acetyl-D-glucosamine 1-phosphate  (cytosol)
   Genes: WP_000816454.1 or STBL196_RS0103740

5. UDP-N-Acetylglucosamine Diphosphorylase, EC 2.7.7.23
   N-Acetyl-D-glucosamine 1-phosphate + proton + UTP → Diphosphate + UDP-N-acetyl-alpha-D-glucosamine(2-)  (cytosol)
   Genes: 1156917.3.886_5_4.peg

6. UDP-N-acetylglucosamine 2-epimerase, EC 5.1.3.14
   UDP-N-acetyl-alpha-D-glucosamine(2-) ⇌ UDP-N-acetyl-D-mannosamine  (cytosol)
   Genes: STBL196_RS0122410

7. UDP-N-acetyl-D-mannosamine oxidoreductase, EC 1.1.1.336
   Water + 2 Nicotinamide adenine dinucleotide + UDP-N-acetyl-D-mannosamine → 3 proton + 2 Nicotinamide adenine dinucleotide - reduced + UDP-N-acetyl-D-mannosaminouronate  (cytosol)
   Genes: STBL196_RS0122415 or WP_000011236.1

8. UDP-N-acetyl-D-glucosamine 2-epimerase (Hydrolysis), EC 3.2.1.183, 5.1.3.14, 5.1.3.7
   Water + UDP-N-acetyl-alpha-D-glucosamine(2-) ⇌ N-acetyl-D-mannosamine + proton + UDP  (cytosol)
   Genes: STBL196_RS0122410

9. N-Acetyl-D-mannosamine 6-phosphate hydrolase
   N-acetyl-D-mannosamine + hydrogenphosphate ⇌ N-acetyl-D-mannosamine 6-phosphate(2-) + Water  (cytosol)
   Genes: WP_000840119.1

10. UDP-N-Acetylglucosamine 4-Epimerase, EC 5.1.3.7
   UDP-N-acetyl-alpha-D-glucosamine(2-) ⇌ UDP-N-acetyl-D-galactosamine(2-)  (cytosol)
   Genes: STBL196_RS0110055 or (STBL196_RS0110055 or WP_001265456.1 or STBL196_RS0111735 or STBL196_RS0106925)

11. UDP-N-acetylglucosamine acyltransferase, EC 2.3.1.129
   (R)-3-Hydroxytetradecanoyl-[acyl-carrier protein] + UDP-N-acetyl-alpha-D-glucosamine(2-) ⇌ acyl carrier protein + UDP-3-O-(3-hydroxytetradecanoyl)-N-acetylglucosamine  (cytosol)
   Genes: WP_000566033.1 or STBL196_RS0109225

12. UDP-N-acetylglucosamine 1-carboxyvinyltransferase (EC 2.5.1.7)
   Phosphoenolpyruvate + UDP-N-acetyl-alpha-D-glucosamine(2-) ⇌ hydrogenphosphate + UDP-N-acetyl-3-O-(1-carboxyvinyl)-D-glucosamine  (cytosol)
   Genes: WP_000357288.1 or STBL196_RS0108375

13. N-Acetylglucosamine-6-Phosphate Deacetylase, EC 3.5.1.25
   N-acetyl-D-glucosamine 6-phosphate(2-) + Water → Acetate + D-Glucosamine 6-phosphate  (cytosol)
   Genes: STBL196_RS0124170 or WP_000271187.1

14. Glucosamine-6-Phosphate Deaminase, EC 3.5.99.6
   D-Glucosamine 6-phosphate + Water → D-Fructose 6-phosphate + Ammonium  (cytosol)
   Genes: WP_001237064.1 or STBL196_RS0124175

15. Glutamine-Fructose-6-Phosphate Transaminase, EC 2.6.1.16
   D-Fructose 6-phosphate + L-glutamine → D-Glucosamine 6-phosphate + L-glutamate  (cytosol)
   Genes: 1156917.3.887.peg

16. Hexosaminidase, EC 3.2.1.52
   N,N-diacetylchitobiose + Water ⇌ 2 N-acetyl-D-glucosamine  (cytosol)
   Genes: WP_000529339.1

17. N-Acetylglucosamine Kinase, EC 2.7.1.59
   N-acetyl-D-glucosamine + ATP → N-acetyl-D-glucosamine 6-phosphate(2-) + ADP + proton  (cytosol)

18. CDPglucose 4,6-hydro-lyase, EC 4.2.1.45
   CDPglucose → CDP-4-dehydro-6-deoxy-D-glucose + Water  (cytosol)
   Genes: STBL196_RS0111725 or (STBL196_RS0100860 or WP_000441776.1)

19. UDPglucosamine 4-epimerase
   UDP-glucosamine ⇌ UDP-galactosamine  (cytosol)
   Genes: STBL196_RS0106925 or STBL196_RS0111735 or WP_001265456.1 or STBL196_RS0110055

20. Hexokinase (D-Glucosamine:ATP), EC 2.7.1.1, 2.7.1.8
   ATP + D-Glucosamine → ADP + D-Glucosamine 6-phosphate + proton  (cytosol)

Subsystem: Aminosugar metabolism